A KEGG organism pathway
Organism: Enterococcus faecium T110 (Prokaryotes > Bacteria > Bacilli > Enterococcus)
The steps and any description are KEGG's general ones. This genome's genes are matched to them by orthology.

## Reaction sequence 1
1) Pyruvate + Thiamin diphosphate => 2-(alpha-Hydroxyethyl)thiamine diphosphate. Pyruvate + Thiamin diphosphate <=> 2-(alpha-Hydroxyethyl)thiamine diphosphate + CO2 (R00014, EC 1.2.4.1). Catalysed by pyruvate dehydrogenase E1 component subunit alpha: M395_07610; pyruvate dehydrogenase E1 component subunit beta: M395_07615.
2) 2-(alpha-Hydroxyethyl)thiamine diphosphate + Enzyme N6-(lipoyl)lysine <=> [Dihydrolipoyllysine-residue acetyltransferase] S-acetyldihydrolipoyllysine + Thiamin diphosphate (R03270, EC 1.2.4.1). Catalysed by pyruvate dehydrogenase E1 component subunit alpha: M395_07610; pyruvate dehydrogenase E1 component subunit beta: M395_07615.
3) [Dihydrolipoyllysine-residue acetyltransferase] S-acetyldihydrolipoyllysine <=> Acetyl-CoA + Enzyme N6-(dihydrolipoyl)lysine. Acetyl-CoA + Enzyme N6-(dihydrolipoyl)lysine <=> CoA + [Dihydrolipoyllysine-residue acetyltransferase] S-acetyldihydrolipoyllysine (R02569, EC 2.3.1.12). Catalysed by pyruvate dehydrogenase E2 component (dihydrolipoyllysine-residue acetyltransferase): M395_07620.
- Alternative to steps 1-3: Pyruvate => Acetyl-CoA. Pyruvate + CoA + NAD+ <=> Acetyl-CoA + CO2 + NADH + H+ (R00209, EC 1.2.1.104). Catalysed by pyruvate dehydrogenase E1 component subunit alpha: M395_07610; pyruvate dehydrogenase E1 component subunit beta: M395_07615; dihydrolipoyl dehydrogenase: M395_07625; pyruvate dehydrogenase E2 component (dihydrolipoyllysine-residue acetyltransferase): M395_07620. Alternatively: 2 Reduced ferredoxin + Acetyl-CoA + CO2 + 2 H+ <=> 2 Oxidized ferredoxin + Pyruvate + CoA (R01196, EC 1.2.7.1). Catalysed by pyruvate-ferredoxin/flavodoxin oxidoreductase: M395_05810. Alternatively: Pyruvate + CoA + Oxidized flavodoxin <=> Acetyl-CoA + CO2 + Reduced flavodoxin (R10866, EC 1.2.8.1). Catalysed by pyruvate-ferredoxin/flavodoxin oxidoreductase: M395_05810.
4) Enzyme N6-(dihydrolipoyl)lysine <=> Enzyme N6-(lipoyl)lysine. Enzyme N6-(dihydrolipoyl)lysine + NAD+ <=> Enzyme N6-(lipoyl)lysine + NADH + H+ (R07618, EC 1.8.1.4). Catalysed by dihydrolipoyl dehydrogenase: M395_07625.

## Further reactions
- Oxaloacetate => Phosphoenolpyruvate. ATP + Oxaloacetate <=> ADP + Phosphoenolpyruvate + CO2 (R00341, EC 4.1.1.49). Catalysed by phosphoenolpyruvate carboxykinase (ATP): M395_02390.
- Pyruvate => Oxaloacetate. ATP + Pyruvate + HCO3- <=> ADP + Orthophosphate + Oxaloacetate (R00344, EC 6.4.1.1). Catalysed by pyruvate carboxylase: M395_07660.

## Compounds on the reference map, across all species
Pyruvate; Acetyl-CoA; 2-Oxoglutarate; Oxaloacetate; Succinate; Thiamin diphosphate; Phosphoenolpyruvate; Succinyl-CoA; Fumarate; (S)-Malate; Citrate; Isocitrate; cis-Aconitate; 2-(alpha-Hydroxyethyl)thiamine diphosphate; Oxalosuccinate; 3-Carboxy-1-hydroxypropyl-ThPP; Enzyme N6-(lipoyl)lysine; Enzyme N6-(dihydrolipoyl)lysine; [Dihydrolipoyllysine-residue succinyltransferase] S-succinyldihydrolipoyllysine; [Dihydrolipoyllysine-residue acetyltransferase] S-acetyldihydrolipoyllysine

Name of this pathway: Citrate cycle (TCA cycle) - Enterococcus faecium T110
KEGG pathway eft00020
Class: Metabolism > Carbohydrate metabolism

The citrate cycle (TCA cycle, Krebs cycle) is an important aerobic pathway for the final steps of the oxidation of carbohydrates and fatty acids. The cycle starts with acetyl-CoA, the activated form of acetate, derived from glycolysis and pyruvate oxidation for carbohydrates and from beta oxidation of fatty acids. The two-carbon acetyl group in acetyl-CoA is transferred to the four-carbon compound of oxaloacetate to form the six-carbon compound of citrate. In a series of reactions two carbons in citrate are oxidized to CO2 and the reaction pathway supplies NADH for use in the oxidative phosphorylation and other metabolic processes. The pathway also supplies important precursor metabolites including 2-oxoglutarate. At the end of the cycle the remaining four-carbon part is transformed back to oxaloacetate. According to the genome sequence data, many organisms seem to lack genes for the full cycle, but contain genes for specific segments.

## Modules complete in this genome
- Gluconeogenesis, oxaloacetate => fructose-6P (M00003)
- Pyruvate oxidation, pyruvate => acetyl-CoA (M00307)

## Related pathways
- Glycolysis / Gluconeogenesis; Ascorbate and aldarate metabolism; Fatty acid biosynthesis; Oxidative phosphorylation; Arginine biosynthesis; Alanine, aspartate and glutamate metabolism; Valine, leucine and isoleucine degradation; Tyrosine metabolism; D-Amino acid metabolism; Glyoxylate and dicarboxylate metabolism
